One subsystem of Path2Models BMID000000141371, a genome-scale metabolic model of Nitrosococcus watsoni (strain C-113): 13 reactions and 19 genes.
The model assigns no subsystems; reactions are grouped by the KEGG pathway of their KEGG reaction, so a group may be only a fragment of its pathway. Arrows are two-way because the pipeline did not curate directions.

1. O3-acetyl-L-serine:hydrogen-sulfide 2-amino-2-carboxyethyltransferase, EC 2.5.1.47, 2.5.1.49, 2.5.1.65, 4.2.99.8
   acetate + L-cysteine zwitterion <-> O-acetyl-L-serine zwitterion + hydrogen sulfide  (intracellular)
   Genes: Nwat_0514 or Nwat_2313 or MetaCyc_GHXU_2360_MONOMER

2. acetyl-CoA:L-serine O-acetyltransferase, EC 2.3.1.30
   CoA + O-acetyl-L-serine zwitterion <-> acetyl-CoA(4-) + L-serine  (intracellular)
   Genes: Nwat_1481 or MetaCyc_GHXU_1513_MONOMER

3. O4-succinyl-L-homoserine:hydrogen sulfide S-(3-amino-3-carboxypropyl)transferase, EC 2.5.1.-, 2.5.1.48, 4.2.99.9
   O-succinyl-L-homoserinate(1-) + hydrogen sulfide <-> homocysteine zwitterion + succinate(2-)  (intracellular)
   Genes: Nwat_1867

4. hydrogen-sulfide:NADP+ oxidoreductase, EC 1.8.1.2, 1.8.2.2
   3 H2O + 3 NADP(+) + hydrogen sulfide <-> 3 H(+) + 3 NADPH + HSO(3)(-)  (intracellular)
   Genes: Nwat_1189 or Nwat_1190 or MetaCyc_GHXU_1214_MONOMER

5. adenosine 3',5'-bisphosphate,sulfite:oxidized-thioredoxin oxidoreductase (3'-phosphoadenosine-5'-phosphosulfate -forming), EC 1.8.4.8
   H(+) + thioredoxin disulfide + adenosine 3',5'-bisphosphate + HSO(3)(-) <-> thioredoxin + 3'-phosphoadenosine-5'-phosphosulfate  (intracellular)
   Genes: Nwat_2123 or MetaCyc_GHXU_2165_MONOMER

6. ATP:adenylylsulfate 3'-phosphotransferase, EC 2.7.1.25
   H(+) + 3'-phosphoadenosine-5'-phosphosulfate + ADP <-> adenosine 5'-phosphosulfate + ATP  (intracellular)
   Genes: Nwat_0652 or Nwat_0721 or MetaCyc_GHXU_664_MONOMER

7. ATP:sulfate adenylyltransferase, EC 2.7.7.4
   H(+) + ATP + sulfate <-> diphosphate(3-) + adenosine 5'-phosphosulfate  (intracellular)
   Genes: Nwat_2121 or Nwat_2122 or MetaCyc_GHXU_2164_MONOMER or MetaCyc_GHXU_2163_MONOMER

8. 3'-Phospho-5'-adenylyl sulfate 3'-phosphohydrolase, EC 3.1.3.7
   H2O + 3'-phosphoadenosine-5'-phosphosulfate <-> adenosine 5'-phosphosulfate + phosphate  (intracellular)
   Genes: Nwat_0721 or Nwat_0652

9. ADP:sulfate adenylyltransferase, EC 2.7.7.5
   H(+) + sulfate + ADP <-> adenosine 5'-phosphosulfate + phosphate  (intracellular)
   Genes: Nwat_2121 or Nwat_2122

10. Adenylylsulfate sulfohydrolase, EC 3.6.2.1
   H2O + adenosine 5'-phosphosulfate <-> 2 H(+) + AMP + sulfate  (intracellular)
   Genes: Nwat_2121 or Nwat_2122

11. Hydrogen-sulfide:ferredoxin oxidoreductase, EC 1.8.7.1
   8 H(+) + 3 reduced ferredoxin + HSO(3)(-) <-> 3 oxidized ferredoxin + 3 H2O + hydrogen sulfide  (intracellular)
   Genes: Nwat_1189 or Nwat_1190

12. hydrogen-sulfide:acceptor oxidoreductase, EC 1.8.99.1
   3 H2O + hydrogen sulfide + an oxidized electron acceptor <-> 6 H(+) + AH2 + HSO(3)(-)  (intracellular)
   Genes: Nwat_1189 or Nwat_1190

13. Succinyl-CoA:L-homoserine O-succinyltransferase, EC 2.3.1.46
   CoA + O-succinyl-L-homoserinate(1-) <-> L-homoserine zwitterion + succinyl-CoA(5-)  (intracellular)
   Genes: Nwat_2790

Genes: Nwat_2121, Nwat_2122, MetaCyc_GHXU_2164_MONOMER, MetaCyc_GHXU_2163_MONOMER, Nwat_0652, Nwat_0721, MetaCyc_GHXU_664_MONOMER, Nwat_1867, Nwat_0514, Nwat_2313, MetaCyc_GHXU_2360_MONOMER, Nwat_1481, MetaCyc_GHXU_1513_MONOMER, Nwat_2790, Nwat_2123, MetaCyc_GHXU_2165_MONOMER, Nwat_1189, Nwat_1190, MetaCyc_GHXU_1214_MONOMER

Subsystem: Sulfur metabolism